GCA_900106755.1 (dienerlab/2026_strain_course): 2-oxoglutarate decarboxylation to succinyl-CoA
Organism: an organism or community that the file does not name
9 reactions and 7 genes.

1. pyruvate:NAD+ 2-oxidoreductase (CoA-acetylating), EC 1.2.1.104
   Pyruvate + NAD + CoA -> CO2 + NADH + Acetyl-CoA  (cytosol)
   Genes: FNNN01000004_1_155 or FNNN01000007_1_163 or FNNN01000007_1_165 or FNNN01000008_1_99

2. glycine synthase, EC 1.4.4.2
   NAD + Glycine + Tetrahydrofolate -> CO2 + NADH + NH3 + 5-10-Methylenetetrahydrofolate  (cytosol)
   Genes: FNNN01000003_1_102

3. Dihydrolipoamide:NAD+ oxidoreductase, EC 1.8.1.4
   NAD + Dihydrolipoamide <-> H+ + NADH + Lipoamide  (cytosol)
   Genes: FNNN01000007_1_165 or FNNN01000008_1_99 or FNNN01000015_1_79 or FNNN01000020_1_83

4. 2-oxoadipate dehydrogenase complex, EC 1.8.1.4
   H+ + NAD + CoA + 2-Oxoadipate -> CO2 + NADH + Glutaryl-CoA  (cytosol)
   Genes: FNNN01000007_1_163 or FNNN01000007_1_165 or FNNN01000008_1_99 or FNNN01000015_1_79 or FNNN01000020_1_83

5. Glutaryl-CoA:dihydrolipoamide S-succinyltransferase, EC 2.3.1.61
   Dihydrolipoamide + Glutaryl-CoA <-> H+ + CoA + S-Glutaryldihydrolipoamide  (cytosol)
   Genes: FNNN01000007_1_163

6. dihydrolipoylprotein:NAD+ oxidoreductase, EC 1.8.1.4
   NAD + Dihydrolipolprotein <-> H+ + NADH + Lipoylprotein  (cytosol)
   Genes: FNNN01000007_1_165 or FNNN01000008_1_99 or FNNN01000015_1_79 or FNNN01000020_1_83

7. 2-Oxoglutarate dehydrogenase complex, EC 1.8.1.4
   NAD + 2-Oxoglutarate + CoA -> CO2 + NADH + Succinyl-CoA  (cytosol)
   Genes: FNNN01000007_1_163 or FNNN01000007_1_165 or FNNN01000008_1_99 or FNNN01000015_1_79 or FNNN01000020_1_83

8. succinyl-CoA:enzyme N6-(dihydrolipoyl)lysine S-succinyltransferase, EC 2.3.1.61
   Succinyl-CoA + Dihydrolipoamide <-> CoA + S-Succinyldihydrolipoamide  (cytosol)
   Genes: FNNN01000007_1_163

9. enzyme N6-(dihydrolipoyl)lysine:NAD+ oxidoreductase, EC 1.8.1.4
   NAD + Dihydrolipoamide-E <-> H+ + NADH + Enzyme N6-(lipoyl)lysine  (cytosol)
   Genes: FNNN01000007_1_165 or FNNN01000008_1_99 or FNNN01000015_1_79 or FNNN01000020_1_83